Organism: Homo sapiens
Category: Metabolic

## Description
A triglyceride (TG, triacylglycerol, TAG, or triacylglyceride) is an ester derived from glycerol and three fatty acids. Triglycerides are the main constituents of body fat in humans and other animals, as well as vegetable fat. They are also present in the blood to enable the bidirectional transference of adipose fat and blood glucose from the liver, and are a major component of human skin oils. (Wikipedia) De novo biosynthesis of triglycerides is also known as the phosphatidic acid pathway, and it is mainly associated with the liver and adipose tissue. All membrane-localized enzymes are coloured dark green in the image. First, dihydroxyacetone phosphate (or glycerone phosphate) from glycolysis is used by the cytosolic enzyme glycerol-3-phosphate dehydrogenase [NAD(+)] to synthesize sn-glycerol 3-phosphate. Second, the mitochondrial outer membrane enzyme glycerol-3-phosphate acyltransferase esterifies an acyl-group to the sn-1 position of sn-glycerol 3-phosphate to form 1-acyl-sn-glycerol 3-phosphate (lysophosphatidic acid or LPA). The next three steps are localized to the endoplasmic reticulum membrane. The enzyme 1-acyl-sn-glycerol-3-phosphate acyltransferase converts LPA into phosphatidic acid (1,2-diacyl-sn-glycerol 3-phosphate) by esterifying an acyl-group to the sn-2 position of the glycerol backbone. Next, magnesium-dependent phosphatidate phosphatase catalyzes the conversion of phosphatidic acid into diacylglycerol. Last, the enzyme diacylglycerol O-acyltransferase synthesizes triacylglycerol from diacylglycerol and a fatty acyl-CoA.

## Proteins
Glycerol-3-phosphate acyltransferase 1, mitochondrial (GPAM, Q9HCL2); Glycerol-3-phosphate dehydrogenase [NAD(+)], cytoplasmic (GPD1, P21695); 1-acyl-sn-glycerol-3-phosphate acyltransferase alpha (AGPAT1, Q99943); Diacylglycerol O-acyltransferase 1 (DGAT1, O75907); Phosphatidate phosphatase LPIN1 (LPIN1, Q14693)

## Metabolites
Anteisopentadecanoyl-CoA; Coenzyme A; DG(22:0/i-14:0/0:0); Dihydroxyacetone phosphate; Docosanoyl-CoA; Glycerol 3-phosphate; Hydrogen Ion; Isotetradecanoyl-CoA; LPA(22:0/0:0); NAD; NADH; PA(22:0/i-14:0); Phosphate; TG(22:0/i-14:0/a-15:0); Water

## Reactions and transport
1. NADH + Dihydroxyacetone phosphate + Hydrogen Ion => NAD + Glycerol 3-phosphate; catalyst: Glycerol-3-phosphate dehydrogenase [NAD(+)], cytoplasmic (GPD1)
2. Docosanoyl-CoA + Glycerol 3-phosphate => Coenzyme A + LPA(22:0/0:0); catalyst: Glycerol-3-phosphate acyltransferase 1, mitochondrial (GPAM)
3. Isotetradecanoyl-CoA + LPA(22:0/0:0) => Coenzyme A + PA(22:0/i-14:0); catalyst: 1-acyl-sn-glycerol-3-phosphate acyltransferase alpha (AGPAT1)
4. Water + PA(22:0/i-14:0) => DG(22:0/i-14:0/0:0) + Phosphate; catalyst: Phosphatidate phosphatase LPIN1 (LPIN1)
5. Anteisopentadecanoyl-CoA + DG(22:0/i-14:0/0:0) => Coenzyme A + TG(22:0/i-14:0/a-15:0); catalyst: Diacylglycerol O-acyltransferase 1 (DGAT1)

## Linked pathways
Glycolysis via Dihydroxyacetone phosphate

## References
PMID 18238778, PMID 21873652, PMID 16214399, PMID 8944226, PMID 24549054, PMID 7772607, PMID 14702039, PMID 17974005

Pathway: De Novo Triacylglycerol Biosynthesis TG(22:0/i-14:0/a-15:0) (SMP0036550, PW037452)